One subsystem of GCA_009680455.1 (dienerlab/2026_strain_course), a genome-scale metabolic model of an organism or community that the file does not name: 25 reactions and 2 genes.

reaction | equation | compartment | EC | gene rule | PMID
2,5-dioxopentanoate:NADP+ 5-oxidoreductase | H2O + NADP + 2,5-Dioxopentanoate <-> 2 H+ + NADPH + 2-Oxoglutarate | cytosol | 1.2.1.3 | WKRD01000002_1_371 or WKRD01000014_1_20 | -
Acetaldehyde:NAD+ oxidoreductase | H2O + NAD + Acetaldehyde -> 2 H+ + NADH + Acetate | cytosol | 1.2.1.3 | WKRD01000002_1_371 or WKRD01000014_1_20 | -
3-aminopropanal:NAD+ oxidoreductase | 2 H+ + NADH + beta-Alanine <-> H2O + NAD + 3-Aminopropanal | cytosol | 1.2.1.3 | WKRD01000002_1_371 or WKRD01000014_1_20 | -
D-Glyceraldehyde:NAD+ oxidoreductase | H2O + NAD + D-Glyceraldehyde -> 2 H+ + NADH + Glycerate | cytosol | 1.2.1.3 | WKRD01000002_1_371 or WKRD01000014_1_20 | -
4-Aminobutyraldehyde:NAD+ oxidoreductase | H2O + NADP + 4-Aminobutanal -> 2 H+ + NADPH + GABA | cytosol | 1.2.1.3 | WKRD01000002_1_371 or WKRD01000014_1_20 | -
4-aminobutanal:NAD+ 1-oxidoreductase | H2O + NAD + 4-Aminobutanal -> 2 H+ + NADH + GABA | cytosol | 1.2.1.3 | WKRD01000002_1_371 or WKRD01000014_1_20 | -
Indole-3-acetaldehyde:NAD+ oxidoreductase | H2O + NAD + Indoleacetaldehyde <-> 2 H+ + NADH + Indoleacetate | cytosol | 1.2.1.3 | WKRD01000002_1_371 or WKRD01000014_1_20 | -
2-Propyn-1-al:NAD+ oxidoreductase | H2O + NAD + 2-Propyn-1-al <-> 2 H+ + NADH + Propynoate | cytosol | 1.2.1.3 | WKRD01000002_1_371 or WKRD01000014_1_20 | -
D-Glucuronolactone:NAD+ oxidoreductase | 2 H2O + NAD + Glucurone -> 3 H+ + NADH + D-Glucarate | cytosol | 1.2.1.3 | WKRD01000002_1_371 or WKRD01000014_1_20 | -
4-Trimethylammoniobutanal:NAD+ 1-oxidoreductase | H2O + NAD + 4-Trimethylammoniobutanal <-> 2 H+ + NADH + gamma-butyrobetaine | cytosol | 1.2.1.3 | WKRD01000002_1_371 or WKRD01000014_1_20 | -
3,4-Dihydroxyphenylacetaldehyde:NAD+ oxidoreductase | H2O + NAD + Protocatechuatealdehyde <-> 2 H+ + NADH + Homoprotocatechuate | cytosol | 1.2.1.3 | WKRD01000002_1_371 or WKRD01000014_1_20 | -
(S)-Methylmalonate semialdehyde:NAD+ oxidoreductase | H2O + NAD + 3-Oxo-2-methylpropanoate <-> 2 H+ + NADH + Methylmalonate | cytosol | 1.2.1.3 | WKRD01000002_1_371 or WKRD01000014_1_20 | -
Imidazole acetaldehyde:NAD+ oxidoreductase | H2O + NAD + Imidazole acetaldehyde <-> 2 H+ + NADH + 4-Imidazoleacetate | cytosol | 1.2.1.3 | WKRD01000002_1_371 or WKRD01000014_1_20 | -
3alpha,7alpha-Dihydroxy-5beta-cholestan-26-al:NAD+ oxidoreductase | H2O + NAD + 3alpha,7alpha-Dihydroxy-5beta-cholestan-26-al <-> 2 H+ + NADH + 3alpha,7alpha-Dihydroxy-5beta-cholestanate | cytosol | 1.2.1.3 | WKRD01000002_1_371 or WKRD01000014_1_20 | -
3,4-Dihydroxymandelaldehyde:NAD+ oxidoreductase | H2O + NAD + 3,4-Dihydroxymandelaldehyde <-> 2 H+ + NADH + Dihydroxymandelic acid | cytosol | 1.2.1.3 | WKRD01000002_1_371 or WKRD01000014_1_20 | -
3-Methoxy-4-hydroxyphenylglycolaldehyde:NAD+ oxidoreductase | H2O + NAD + 3-Methoxy-4-hydroxyphenylglycolaldehyde <-> 2 H+ + NADH + Vanillylmandelic acid | cytosol | 1.2.1.3 | WKRD01000002_1_371 or WKRD01000014_1_20 | -
5-Hydroxyindoleacetaldehyde:NAD+ oxidoreductase | H2O + NAD + 5-Hydroxyindoleacetaldehyde <-> 2 H+ + NADH + 5-Hydroxyindoleacetate | cytosol | 1.2.1.3 | WKRD01000002_1_371 or WKRD01000014_1_20 | -
N4-Acetylaminobutanal:NAD+ oxidoreductase | H2O + NAD + N4-Acetylaminobutanal <-> 2 H+ + NADH + 4-Acetamidobutanoate | cytosol | 1.2.1.3 | WKRD01000002_1_371 or WKRD01000014_1_20 | -
Chloroacetaldehyde:NAD+ oxidoreductase | H2O + NAD + 2-Chloroethanal <-> 2 H+ + NADH + Chloroacetic acid | cytosol | 1.2.1.3 | WKRD01000002_1_371 | -
Aldehyde:NAD+ oxidoreductase | H2O + NAD + Perillaldehyde <-> 2 H+ + NADH + Perillic acid | cytosol | 1.2.1.3 | WKRD01000002_1_371 or WKRD01000014_1_20 | -
1-octanal dehydrogenase (NAD+) | H2O + NAD + octanal <-> 2 H+ + NADH + octanoate | cytosol | 1.2.1.3 | WKRD01000002_1_371 or WKRD01000014_1_20 | -
fatty aldehyde dehydrogenase | H2O + NAD + 1-Octanal <-> 2 H+ + NADH + octanoate | cytosol | 1.2.1.3 | WKRD01000002_1_371 or WKRD01000014_1_20 | -
aldehyde dehydrogenase, putative / antiquitin, putative | H2O + NADP + Acetaldehyde -> 2 H+ + NADPH + Acetate | cytosol | 1.2.1.3 | WKRD01000002_1_371 or WKRD01000014_1_20 | -
3-Butyn-1-al:NAD+ oxidoreductase | H2O + NAD + 3-Butyn-1-al <-> 2 H+ + NADH + 3-Butynoate | cytosol | 1.2.1.3 | WKRD01000002_1_371 or WKRD01000014_1_20 | -
ALDEHYDE DEHYDROGENASE | H2O + NAD + 2-Oxopropanal -> 2 H+ + Pyruvate + NADH | cytosol | 1.2.1.3 | WKRD01000002_1_371 or WKRD01000014_1_20 | -

Genes: WKRD01000002_1_371, WKRD01000014_1_20

Subsystem: limonene degradation IV (anaerobic)